One subsystem of Arnold2014_WT_cold_Loopless_tpt2 (HAHerrmann/FluxSamplingCol0Fum2), a genome-scale metabolic model of Arabidopsis thaliana: 6 reactions and 14 genes.

1. 2-IPM synthase, EC 2.3.3.13
   H2O, water + Acetyl-Coenzyme A + 3-Methyl-2-oxobutanoate -> H+, proton + CoA + 2-Isopropylmalate  (chloroplast)
   Genes: 2*(MAML-4) or 4*(IMS1) Closed in the default model.

2. 3-IPM dehydratase, EC 4.2.1.33
   2-Isopropylmalate -> H2O, water + 2-Isopropylmaleate  (chloroplast)
   Genes: (AT2G43090 or IPMI2 or IPMI1) and IIL1 Closed in the default model.

3. 3-IPM dehydratase, EC 4.2.1.33
   H2O, water + 2-Isopropylmaleate -> 3-Isopropylmalate  (chloroplast)
   Genes: (AT2G43090 or IPMI2 or IPMI1) and IIL1 Closed in the default model.

4. 3-IPM dehydrogenase, EC 1.1.1.85
   3-Isopropylmalate + NAD+ -> H+, proton + 2-Isopropyl-3-oxosuccinate + NADH  (chloroplast)
   Genes: IMD2 or IMD1 or IMD3 Closed in the default model.

5. spontaneous
   H+, proton + 2-Isopropyl-3-oxosuccinate -> CO2, carbon dioxide + 4-Methyl-2-oxopentanoate  (chloroplast) Closed in the default model.

6. B.-chain-aa transaminase, EC 2.6.1.42
   4-Methyl-2-oxopentanoate + Glutamate -> alpha-Ketoglutarate, 2-Oxoglutarate + Leucine  (chloroplast)
   Genes: BCAT3 or BCAT-2 or ATBCAT-5 Closed in the default model.

Subsystem: leucine synthesis